Folate metabolism in Enterococcus faecalis B4568
Subsystem of AGORA2 Enterococcus faecalis B4568, a genome-scale metabolic model of Enterococcus faecalis B4568, version 2.01. It holds 22 reactions and 17 genes.

reaction | equation | compartment | EC | gene rule | PMID
ADCS: 4-amino-4-deoxychorismate synthase | chorismate + L-glutamine -> 4-amino-4-deoxychorismate + L-glutamate | cytosol | 2.6.1.85 | - | -
ADCL: 4-aminobenzoate synthase | 4-amino-4-deoxychorismate -> 4-Aminobenzoate + H+ + Pyruvate | cytosol | 4.1.3.38 | - | -
DHPS: dihydropteroate synthase | 2-Amino-4-hydroxy-6-hydroxymethyl-7,8-dihydropteridine + 4-Aminobenzoate -> Dihydropteroate + H2O | cytosol | 2.5.1.15 | SQK_RS20190 | -
DHFS: dihydrofolate synthase | ATP + Dihydropteroate + L-glutamate -> ADP + 7,8-Dihydrofolate + H+ + phosphate | cytosol | 6.3.2.12 | 1157407.3.2724_11_19.peg | -
DHFOR2: dihydrofolate reductase | 7,8-Dihydrofolate + NADP+ <-> Folate + NADPH | cytosol | 1.5.1.3 | SQK_RS06665 or SQK_RS12215 | -
DHFR: Dihydrofolate Reductase | 7,8-Dihydrofolate + H+ + NADPH <-> NADP+ + 5,6,7,8-Tetrahydrofolate | cytosol | 1.5.1.3 | 1157407.3.1545_12.peg or 1157407.3.283_12.peg or 1157407.3.3193_12.peg | -
FPGS_tm: TetrahydrofolateL-glutamate gamma-ligase (ADP-forming) | ATP + L-glutamate + 5,6,7,8-Tetrahydrofolate -> ADP + H+ + phosphate + Tetrahydrofolyl-[Glu](2) | cytosol | 6.3.2.17 | 1157407.3.2724_11_19.peg | -
FTHFL: Formate-Tetrahydrofolate Ligase | ATP + Formate + 5,6,7,8-Tetrahydrofolate -> 10-Formyltetrahydrofolate + ADP + phosphate | cytosol | 6.3.2.17 | SQK_RS12915 | -
FPGS7: Folylpolyglutamate Synthetase (10Fthf) | 10-Formyltetrahydrofolate + ATP + 4 L-glutamate -> 10-formyltetrahydrofolate-[Glu](5) + ADP + 3 H2O + H+ + phosphate | cytosol | 6.3.2.17 | SQK_RS18190 and SQK_RS18190 | -
MTHFC: Methenyltetrahydrofolate Cyclohydrolase | H2O + 5,10-Methenyltetrahydrofolate <-> 10-Formyltetrahydrofolate + H+ | cytosol | 3.5.4.9 | SQK_RS12915 or (SQK_RS09220 and SQK_RS09220) | -
FOLD3: dihydropteroate synthase | 2-Amino-4-hydroxy-6-hydroxymethyl-7,8-dihydropteridine diphosphate + 4-Aminobenzoate -> Dihydropteroate + Diphosphate | cytosol | 2.5.1.15 | 1157407.3.3116.peg | -
AKP1: alkaline phosphatase (Dihydroneopterin) | 7,8-dihydroneopterin 3-triphosphate(4-) + 3 H2O -> Dihydroneopterin + 2 H+ + 3 phosphate | cytosol | 3.1.3.1 | SQK_RS18855 | -
DHNPA: dihydroneopterin aldolase | Dihydroneopterin -> 2-Amino-4-hydroxy-6-hydroxymethyl-7,8-dihydropteridine + glycolaldehyde | cytosol | 4.1.2.25 | 1157407.3.3120_7.peg | -
HPPK: 2-amino-4-hydroxy-6-hydroxymethyldihydropteridine diphosphokinase | 2-Amino-4-hydroxy-6-hydroxymethyl-7,8-dihydropteridine + ATP -> 2-Amino-4-hydroxy-6-hydroxymethyl-7,8-dihydropteridine diphosphate + AMP + H+ | cytosol | 2.7.6.3 | 1157407.3.3119.peg | -
DAPMDH: Meso-diaminopimelate D-dehydrogenase | meso-2,6-Diaminoheptanedioate + H2O + NADP+ <-> H+ + L-2-Amino-6-oxopimelate + NADPH + Ammonium | cytosol | 1.4.1.16 | 1157407.3.1477.peg | -
FTHFCL: 5-Formethyltetrahydrofolate Cyclo-Ligase | 5-formyltetrahydrofolate(2-) + ATP -> ADP + 5,10-Methenyltetrahydrofolate + phosphate | cytosol | 6.3.3.2 | SQK_RS17535 | -
MTHFD: Methylenetetrahydrofolate Dehydrogenase (NADP) | 5,10-Methylenetetrahydrofolate + NADP+ <-> 5,10-Methenyltetrahydrofolate + NADPH | cytosol | 1.5.1.5 | SQK_RS09220 and SQK_RS09220 | -
METFR: methylenetetrahydrofolate reductase NADPH2 | 5-Methyltetrahydrofolate + NADP+ <-> 2 H+ + 5,10-Methylenetetrahydrofolate + NADPH | cytosol | 1.5.1.20 | - | -
r0120: GTP 7, 8-8, 9-Dihydrolase | GTP + H2O -> Formamidopyrimidine nucleoside triphosphate | cytosol | 3.5.4.16 | SQK_RS20200 | -
r0775: Formamidopyrimidine Nucleoside Triphosphate 7, 8-8, 9-Dihydrolase | Formamidopyrimidine nucleoside triphosphate + H2O -> 2,5-Diaminopyrimidine nucleoside triphosphate + Formate + H+ | cytosol | 3.5.4.16 | SQK_RS20200 | -
r0777: GTP 7, 8-8, 9-Dihydrolase | 2,5-Diaminopyrimidine nucleoside triphosphate -> 2,5-Diamino-6-(5-triphosphoryl-3,4-trihydroxy-2-oxopentyl)- amino-4-oxopyrimidine | cytosol | 3.5.4.16 | SQK_RS20200 | -
r0708: 2-Amino-4-Hydroxy-6- (Erythro-1, 2, 3-Trihydroxypropyl) Dihydropteridine Triphosphate 7, 8-8, 9-Dihydrolase | 7,8-dihydroneopterin 3-triphosphate(4-) + H2O -> 2,5-Diamino-6-(5-triphosphoryl-3,4-trihydroxy-2-oxopentyl)- amino-4-oxopyrimidine | cytosol | 3.5.4.16 | SQK_RS20200 | -